Biosynthesis of vancomycin group antibiotics in Yersinia pestis bv. Medievalis (strain Harbin 35)
Subsystem of Path2Models BMID000000142777, a genome-scale metabolic model of Yersinia pestis bv. Medievalis (strain Harbin 35). It holds 1 reaction and 1 gene.
The model assigns no subsystems; reactions are grouped by the KEGG pathway of their KEGG reaction, so a group may be only a fragment of its pathway. Arrows are two-way because the pipeline did not curate directions.

1. dTDPglucose 4,6-hydro-lyase (MNXR5009_i), EC 4.2.1.46
   H2O + dTDP-4-dehydro-6-deoxy-alpha-D-glucose <=> dTDP-alpha-D-glucose  (intracellular)
   Genes: YPC_0360
   KEGG R06513